One subsystem of bg11-EX_photon_e:478.046-treatment_9h_43.5Context_Model (extrevaro/e-merlin), a genome-scale metabolic model of an organism or community that the file does not name: 16 reactions and 28 genes.
The model file names no subsystems; reactions are grouped by the subsystem or pathway that their identifiers have in BiGG, VMH, KEGG or MetaCyc, so a group may be only a fragment of its pathway.

1. Enolase, EC 4.2.1.11
   D-Glycerate 2-phosphate <=> H2O + Phosphoenolpyruvate  (cytosol)
   Genes: SGL_RS17675

2. Pyruvate kinase, EC 2.7.1.40
   ADP C10H12N5O10P2 + H+ + Phosphoenolpyruvate => ATP C10H12N5O13P3 + Pyruvate  (cytosol)
   Genes: SGL_RS07035 or SGL_RS15640

3. Pyruvate-ferredoxin oxidoreductase, EC 1.2.7.1, 1.2.7.11
   CoA + Pyruvate + 2 Oxidized ferredoxin => H+ + CO2 + Acetyl-CoA + 2 Reduced ferredoxin  (cytosol)
   Genes: SGL_RS16420

4. Phosphoenolpyruvate synthase, EC 2.7.9.2
   H2O + ATP C10H12N5O13P3 + Pyruvate => 2 H+ + Phosphate + AMP C10H12N5O7P + Phosphoenolpyruvate  (cytosol)
   Genes: SGL_RS15890

5. Pyruvate dehydrogenase, EC 1.2.1, 1.2.1.51, 1.2.4.1
   NAD+ + CoA + Pyruvate => NADH + CO2 + Acetyl-CoA  (cytosol)
   Genes: SGL_RS02780 or SGL_RS12465 or (SGL_RS06345 and SGL_RS12345)

6. Glucose-1-phosphate adenylyltransferase, EC 2.7.7.27
   ATP C10H12N5O13P3 + H+ + D-Glucose 1-phosphate => Diphosphate + ADPglucose C16H23N5O15P2  (cytosol)
   Genes: SGL_RS18090

7. Glycogen synthase (ADPGlc), EC 2.4.1.21
   ADPglucose C16H23N5O15P2 => ADP C10H12N5O10P2 + H+ + Glycogen C6H10O5  (cytosol)
   Genes: SGL_RS02105 or SGL_RS12525

8. Phosphoglycerate mutase, EC 5.4.2.1, 5.4.2.11, 5.4.2.12
   D-Glycerate 2-phosphate <=> 3-Phospho-D-glycerate  (cytosol)
   Genes: SGL_RS02245 or SGL_RS06605 or SGL_RS12450 or SGL_RS14390

9. Phosphoglycerate kinase, EC 2.7.2.3
   ATP C10H12N5O13P3 + 3-Phospho-D-glycerate <=> ADP C10H12N5O10P2 + 3-Phospho-D-glyceroyl phosphate  (cytosol)
   Genes: SGL_RS11980

10. Glyceraldehyde-3-phosphate dehydrogenase (NAD(P)+) (phosphorylating), EC 1.2.1.13, 1.2.1.59
   H+ + NADPH + 3-Phospho-D-glyceroyl phosphate => NADP+ + Phosphate + Glyceraldehyde 3-phosphate  (cytosol)
   Genes: SGL_RS17045

11. Fructose-bisphosphate aldolase, EC 4.1.2.13
   D-Fructose 1,6-bisphosphate <=> Glyceraldehyde 3-phosphate + Dihydroxyacetone phosphate  (cytosol)
   Genes: SGL_RS11345 or SGL_RS13385

12. Triose-phosphate isomerase, EC 5.3.1.1
   Dihydroxyacetone phosphate <=> Glyceraldehyde 3-phosphate  (cytosol)
   Genes: SGL_RS13180

13. Hexokinase (D-glucose:ATP), EC 2.7.1.1, 2.7.1.2
   ATP C10H12N5O13P3 + D-Glucose => ADP C10H12N5O10P2 + D-Glucose 6-phosphate + H+  (cytosol)
   Genes: SGL_RS12595 or SGL_RS15590

14. Glucose-6-phosphate isomerase, EC 5.3.1.9
   D-Glucose 6-phosphate <=> D-Fructose 6-phosphate  (cytosol)
   Genes: SGL_RS10125

15. Phosphofructokinase, EC 2.7.1.11
   ATP C10H12N5O13P3 + D-Fructose 6-phosphate => ADP C10H12N5O10P2 + H+ + D-Fructose 1,6-bisphosphate  (cytosol)
   Genes: SGL_RS03255 or SGL_RS16400

16. Fructose-bisphosphatase, EC 3.1.3.11
   H2O + D-Fructose 1,6-bisphosphate => Phosphate + D-Fructose 6-phosphate  (cytosol)
   Genes: SGL_RS09170 or SGL_RS11420

Subsystem: Glycolysis / Gluconeogenesis